Sulfur cycle - Rhizobium binae
KEGG pathway rbq01320
Organism: Rhizobium binae (Prokaryotes > Bacteria > Alphaproteobacteria > Rhizobium)
Genes are placed on KEGG's reference pathway by orthology. The organism may not use every step.
Class: Pathway map

Assimilatory sulfate reduction, sulfate => H2S (module M00176, partly present)
1. Sulfate => Adenylyl sulfate. ATP + Sulfate <=> Diphosphate + Adenylyl sulfate (R00529, EC 2.7.7.4). Catalysed by sulfate adenylyltransferase subunit 1: cysN (J2J99_05930); sulfate adenylyltransferase subunit 2: cysD (J2J99_05935).
2. Adenylyl sulfate => 3'-Phosphoadenylyl sulfate. Reaction R00509. No gene is listed for this step.
3. 3'-Phosphoadenylyl sulfate => Sulfite. Thioredoxin + 3'-Phosphoadenylyl sulfate <=> Thioredoxin disulfide + Sulfite + Adenosine 3',5'-bisphosphate (R02021, EC 1.8.4.8). Catalysed by phosphoadenosine phosphosulfate reductase: J2J99_05940.
4. Sulfite => Hydrogen sulfide. Hydrogen sulfide + 3 NADP+ + 3 H2O <=> Sulfite + 3 NADPH + 3 H+ (R00858, EC 1.8.1.2). Catalysed by sulfite reductase (NADPH) flavoprotein alpha-component: J2J99_10215; sulfite reductase (NADPH) hemoprotein beta-component: J2J99_10315.

Further reactions
* Hydrogen sulfide => L-Cysteine. O-Acetyl-L-serine + Hydrogen sulfide <=> L-Cysteine + Acetate (R00897, EC 2.5.1.47). Catalysed by cysteine synthase: cysK (J2J99_01830), J2J99_09205.
* Links S,S-Dimethyl-beta-propiothetin and Dimethyl sulfide + 3-Hydroxypropanoate. S,S-Dimethyl-beta-propiothetin + H2O <=> Dimethyl sulfide + 3-Hydroxypropanoate (R13452). Catalysed by DMSP lyase: J2J99_22355.

Modules complete in this genome
* Cysteine biosynthesis, serine => cysteine (M00021)
